Pentose and glucuronate interconversions in Aequorivita sublithincola (strain DSM 14238 / LMG 21431 / ACAM 643 / 9-3)
Subsystem of Path2Models BMID000000142347, a genome-scale metabolic model of Aequorivita sublithincola (strain DSM 14238 / LMG 21431 / ACAM 643 / 9-3). It holds 2 reactions and 2 genes.
The model assigns no subsystems; reactions are grouped by the KEGG pathway of their KEGG reaction, so a group may be only a fragment of its pathway. Arrows are two-way because the pipeline did not curate directions.

1. D-Ribulose-5-phosphate 3-epimerase (MNXR4653_i), EC 5.1.3.1
   D-xylulose 5-phosphate(2-) <-> D-ribulose 5-phosphate(2-)  (intracellular)
   Genes: Aeqsu_0541

2. UDP-glucose:NAD+ 6-oxidoreductase (MNXR24865_i), EC 1.1.1.22
   H2O + UDP-D-glucose(2-) + 2 NAD(+) <-> 3 H(+) + 2 NADH(2-) + UDP-alpha-D-glucuronate(3-)  (intracellular)
   Genes: Aeqsu_1195